Oxidative phosphorylation in Bacillus pseudofirmus OF4
Subsystem of AGORA 1.03 Bacillus pseudofirmus OF4, a genome-scale metabolic model of Bacillus pseudofirmus OF4. It holds 6 reactions and 13 genes.

1. Cytochrome Cbb3 oxidase (Ubiquinol)
   4 proton [cytosol] + 0.5 O2 [cytosol] + Ubiquinol-8 [cytosol] -> Water [cytosol] + 4 proton [extracellular space] + Ubiquinone-8 [cytosol]
   Genes: 398511.4.peg.175 and 398511.4.peg.176 and 398511.4.peg.177 and 398511.4.peg.178

2. Cytochrome oxidase, proton pump (Menaquinol)
   4 proton [cytosol] + Menaquinol 8 [cytosol] + 0.5 O2 [cytosol] -> Water [cytosol] + 4 proton [extracellular space] + Menaquinone 8 [cytosol]
   Genes: 398511.4.peg.175 and 398511.4.peg.176 and 398511.4.peg.177 and 398511.4.peg.178

3. Inorganic Diphosphatase, EC 3.6.1.1
   Water + Diphosphate -> proton + 2 hydrogenphosphate  (cytosol)
   Genes: g.1270.peg.376 or g.1270.peg.1517

4. cytochrome-c oxidase (2 protons)
   2 Ferrocytochrome C + 2 proton + 0.5 O2 -> 2 Ferricytochrome c + Water  (cytosol)
   Genes: g.1270.peg.974 or g.1270.peg.138 or g.1270.peg.926 or g.1270.peg.8

5. Cytochrome-c reductase (menaquinol 7: 3 protons)
   2 Ferricytochrome c [cytosol] + proton [cytosol] + Menaquinol 7 [cytosol] <-> 2 Ferrocytochrome C [cytosol] + 3 proton [extracellular space] + Menaquinone 7 [cytosol]
   Genes: g.1270.peg.2278 and g.1270.peg.2397 and g.1270.peg.2870

6. cytochrome-c oxidase (H+/e- = 2), EC 1.9.3.1
   2 Ferrocytochrome C [cytosol] + 6 proton [cytosol] + 0.5 O2 [cytosol] -> 2 Ferricytochrome c [cytosol] + Water [cytosol] + 4 proton [extracellular space]
   Genes: g.1270.peg.926 and g.1270.peg.974 and g.1270.peg.8 and g.1270.peg.138